Nucleotide Salvage Pathway in an organism or community that the file does not name
Subsystem of NP_bin_11_pep (JianfengLiu1/Biohydrogen_GEMs_iMeta), a genome-scale metabolic model of an organism or community that the file does not name. It holds 52 reactions and 19 genes.
The model file names no subsystems; reactions are grouped by the subsystem or pathway that their identifiers have in BiGG, VMH, KEGG or MetaCyc, so a group may be only a fragment of its pathway.

- AMP + ATP ⇌ 2 ADP in the cytosol. Adenylate kinase (EC 2.7.4.3), no gene assigned. Rhea 12973, 12974; KEGG R00127; MetaNetX MNXR95450.
- AMP + ITP ⇌ ADP + IDP in the cytosol. Adentylate kinase (ITP), no gene assigned. Rhea 29867, 29868; MetaNetX MNXR95453.
- Adenine + 5-Phospho-alpha-D-ribose 1-diphosphate → AMP + Diphosphate in the cytosol. Adenine phosphoribosyltransferase (EC 2.4.2.7, 2.4.2.8), encoded by NP_bin_11_GM000544. Rhea 16609, 16610; KEGG R00190; MetaNetX MNXR95482.
- Cytosine + H2O + H+ → Ammonium + Uracil in the cytosol. Cytosine deaminase (EC 3.5.4.1), encoded by NP_bin_11_GM000355. Rhea 20605, 20606; KEGG R00974; MetaNetX MNXR96927.
- Deoxyuridine + Phosphate ⇌ 2-Deoxy-D-ribose 1-phosphate + Uracil in the cytosol. Deoxyuridine phosphorylase (EC 2.4.2.1, 2.4.2.2, 2.4.2.3, 2.4.2.4), encoded by NP_bin_11_GM000242. Rhea 22824, 22825; KEGG R02484; MetaNetX MNXR97818.
- Deoxyguanosine + Phosphate ⇌ 2-Deoxy-D-ribose 1-phosphate + Guanine in the cytosol. Purine-nucleoside phosphorylase (Deoxyguanosine) (EC 2.4.2.1, 2.4.2.4), no gene assigned. Rhea 27738, 27739; KEGG R01969; MetaNetX MNXR103346.
- Phosphate + Thymidine ⇌ 2-Deoxy-D-ribose 1-phosphate + Thymine in the cytosol. Thymidine phosphorylase (EC 2.4.2.2, 2.4.2.4), encoded by NP_bin_11_GM000242. Rhea 16037, 16038; KEGG R01570; MetaNetX MNXR104887.
- Guanine + H2O + H+ → Ammonium + Xanthine in the cytosol. Guanine deaminase (EC 3.5.4.3), no gene assigned. Rhea 14665, 14666; KEGG R01676; MetaNetX MNXR100464.
- Phosphate + Xanthosine ⇌ Alpha-D-Ribose 1-phosphate + Xanthine in the cytosol. Purine-nucleoside phosphorylase (Xanthosine) (EC 2.4.2.-, 2.4.2.1), no gene assigned. Rhea 27638, 27639; KEGG R02297; MetaNetX MNXR103349.
- Phosphate + Uridine ⇌ Alpha-D-Ribose 1-phosphate + Uracil in the cytosol. Pyrimidine-nucleoside phosphorylase (uracil) (EC 2.4.2.2, 2.4.2.3), encoded by NP_bin_11_GM000242. Rhea 24388, 24389; KEGG R01876; MetaNetX MNXR103377.
- 5-Phospho-alpha-D-ribose 1-diphosphate + Uracil → Diphosphate + UMP in the cytosol. Uracil phosphoribosyltransferase (EC 2.4.2.9), encoded by NP_bin_11_GM000542. Rhea 13017, 13018; KEGG R00966; MetaNetX MNXR105142.
- H2O + UMP → Phosphate + Uridine in the cytosol. 5'-nucleotidase (UMP) (EC 3.1.3.5), encoded by NP_bin_11_GM000223. Rhea 29359, 29360; KEGG R00963; MetaNetX MNXR102032.
- ATP + Uridine → ADP + H+ + UMP in the cytosol. Uridine kinase  ATPUridine (EC 2.7.1.213, 2.7.1.48), encoded by NP_bin_11_GM000627. Rhea 16825, 16826; KEGG R00964; MetaNetX MNXR105162.
- ATP + UMP ⇌ ADP + UDP in the cytosol. UMP kinase (EC 2.7.4.14, 2.7.4.22, 2.7.4.4), encoded by NP_bin_11_GM000401 or NP_bin_11_GM000406. Rhea 24400, 24401; KEGG R00158; MetaNetX MNXR105118.
- GTP + Uridine → GDP + H+ + UMP in the cytosol. Uridine kinase (GTP:Uridine) (EC 2.7.1.48), encoded by NP_bin_11_GM000627. Rhea 27650, 27651; KEGG R00968; MetaNetX MNXR105163.
- 5-Phospho-alpha-D-ribose 1-diphosphate + Xanthine → Diphosphate + Xanthosine 5'-phosphate in the cytosol. Xanthine phosphoribosyltransferase (EC 2.4.2.22, 2.4.2.8), encoded by NP_bin_11_GM000551. Rhea 10800, 10801; KEGG R02142; MetaNetX MNXR105243.
- H2O + Xanthosine 5'-phosphate → Phosphate + Xanthosine in the cytosol. 5'-nucleotidase (XMP) (EC 3.1.3.5), encoded by NP_bin_11_GM000223. Rhea 28530, 28531; KEGG R02719; MetaNetX MNXR102029.
- Guanine + 5-Phospho-alpha-D-ribose 1-diphosphate → GMP + Diphosphate in the cytosol. Guanine phosphoribosyltransferase (EC 2.4.2.22, 2.4.2.7, 2.4.2.8), encoded by NP_bin_11_GM000544 or NP_bin_11_GM000552. Rhea 25424, 25425; KEGG R01229; MetaNetX MNXR100409.
- ATP + GMP ⇌ ADP + GDP in the cytosol. Guanylate kinase (GMP:ATP) (EC 2.7.4.8), encoded by NP_bin_11_GM000612. Rhea 20780, 20781; KEGG R00332; MetaNetX MNXR100144.
- ATP + CMP ⇌ ADP + CDP in the cytosol. Cytidylate kinase (CMP) (EC 2.7.4.14, 2.7.4.25), encoded by NP_bin_11_GM000406. Rhea 11600, 11601; KEGG R00512; MetaNetX MNXR97047.
- ATP + DCMP ⇌ ADP + DCDP in the cytosol. Cytidylate kinase (dCMP) (EC 2.7.4.13, 2.7.4.14, 2.7.4.25), encoded by NP_bin_11_GM000406. Rhea 25094, 25095; KEGG R01665; MetaNetX MNXR97053.
- ATP + DGMP ⇌ ADP + DGDP in the cytosol. Deoxyguanylate kinase (dGMP:ATP) (EC 2.7.4.12, 2.7.4.13, 2.7.4.8), encoded by NP_bin_11_GM000612. Rhea 12697, 12698; KEGG R02090; MetaNetX MNXR97320.
- 2 GTP → Cyclic diguanosine monophosphate + 2 Diphosphate in the cytosol. Diguanylate cyclase, encoded by NP_bin_11_GM000298. MetaNetX MNXR97353.
- GTP → 3',5'-Cyclic GMP + Diphosphate in the cytosol. Guanylate cyclase (EC 4.6.1.1, 4.6.1.2), encoded by NP_bin_11_GM000298. Rhea 13665, 13666; KEGG R00434; MetaNetX MNXR100463.
- 3',5'-Cyclic GMP + H2O → GMP + H+ in the cytosol. 3',5'-cyclic-nucleotide phosphodiesterase (EC 3.1.4.17, 3.1.4.35), encoded by NP_bin_11_GM000298. Rhea 16957, 16958; KEGG R01234; MetaNetX MNXR100078.
- Hypoxanthine + 5-Phospho-alpha-D-ribose 1-diphosphate → IMP + Diphosphate in the cytosol. Hypoxanthine phosphoribosyltransferase (Hypoxanthine) (EC 2.4.2.8), encoded by NP_bin_11_GM000552. Rhea 17973, 17974; KEGG R01132; MetaNetX MNXR100752.
- H2O + IMP → Inosine + Phosphate in the cytosol. 5'-nucleotidase (IMP) (EC 3.1.3.5, 3.1.3.99), encoded by NP_bin_11_GM000223. Rhea 27718, 27719; KEGG R01126; MetaNetX MNXR102030.
- 5-Phosphoguanylyl(3->5)guanosine + H2O → 2 GMP + H+ in the cytosol. Linear diguanylate phosphodiesterase, no gene assigned. MetaNetX MNXR101036.
- ATP + GDP ⇌ ADP + GTP in the cytosol. Nucleoside-diphosphate kinase (ATP:GDP) (EC 2.7.4.6), no gene assigned. Rhea 27686, 27687; KEGG R00330; MetaNetX MNXR96119.
- ATP + UDP ⇌ ADP + UTP in the cytosol. Nucleoside-diphosphate kinase (ATP:UDP) (EC 2.7.4.6), no gene assigned. Rhea 25098, 25099; KEGG R00156; MetaNetX MNXR101935.
- H2O + UTP → H+ + Diphosphate + UMP in the cytosol. Nucleoside triphosphate pyrophosphorylase (utp) (EC 3.6.1.8, 3.6.1.9), encoded by NP_bin_11_GM000469. Rhea 29395, 29396; KEGG R00662; MetaNetX MNXR102055.
- Reduced thioredoxin + UTP → DUTP + H2O + Oxidized thioredoxin in the cytosol. Ribonucleoside triphosphate reductase  UTP (EC 1.17.4.2), encoded by NP_bin_11_GM000122. KEGG R02023; MetaNetX MNXR104079.
- ATP + H+ + Nicotinate D-ribonucleotide ⇌ Deamino-NAD+ + Diphosphate in the cytosol. Nicotinate-nucleotide adenylyltransferase (EC 2.7.7.1, 2.7.7.18), no gene assigned. Rhea 22860, 22861; KEGG R03005; MetaNetX MNXR101978.
- DUMP + H2O → Deoxyuridine + Phosphate in the cytosol. 5'-nucleotidase (dUMP) (EC 3.1.3.5, 3.1.3.89), encoded by NP_bin_11_GM000223. Rhea 29355, 29356; KEGG R02102; MetaNetX MNXR102028.
- DCMP + H2O → Deoxycytidine + Phosphate in the cytosol. 5'-nucleotidase (dCMP) (EC 3.1.3.5, 3.1.3.89), encoded by NP_bin_11_GM000223. Rhea 29363, 29364; KEGG R01664; MetaNetX MNXR102033.
- Deoxycytidine + H2O + H+ → Deoxyuridine + Ammonium in the cytosol. Deoxycytidine deaminase (EC 3.5.4.5), encoded by NP_bin_11_GM000293. Rhea 13433, 13434; KEGG R02485; MetaNetX MNXR97207.
- CMP + H2O → Cytidine + Phosphate in the cytosol. 5'-nucleotidase (CMP) (EC 3.1.3.5, 3.1.3.91), encoded by NP_bin_11_GM000223. Rhea 29367, 29368; KEGG R00511; MetaNetX MNXR102034.
- Cytidine + H2O + H+ → Ammonium + Uridine in the cytosol. Cytidine deaminase (EC 3.5.4.5), encoded by NP_bin_11_GM000293. Rhea 16069, 16070; KEGG R01878; MetaNetX MNXR97039.
- ATP + Cytidine → ADP + CMP + H+ in the cytosol. ATP:cytidine 5'-phosphotransferase (EC 2.7.1.213, 2.7.1.48), encoded by NP_bin_11_GM000627. Rhea 24674, 24675; KEGG R00513; MetaNetX MNXR97041.
- Cytidine + GTP → CMP + GDP + H+ in the cytosol. Cytidine kinase (GTP) (EC 2.7.1.213, 2.7.1.48), encoded by NP_bin_11_GM000627. Rhea 28162, 28163; KEGG R00517; MetaNetX MNXR97042.
- AMP + H2O → Adenosine + Phosphate in the cytosol. 5'-nucleotidase (AMP) (EC 3.1.3.5), encoded by NP_bin_11_GM000223. Rhea 29375, 29376; KEGG R00183; MetaNetX MNXR102037.
- Adenosine + H2O + H+ → Inosine + Ammonium in the cytosol. Adenosine deaminase (EC 3.5.4.4), encoded by NP_bin_11_GM000355. Rhea 24408, 24409; KEGG R01560; MetaNetX MNXR95432.
- DGMP + H2O → Deoxyguanosine + Phosphate in the cytosol. 5'-nucleotidase (dGMP) (EC 3.1.3.5, 3.1.3.89), encoded by NP_bin_11_GM000223. Rhea 29379, 29380; KEGG R01968; MetaNetX MNXR102038.
- GTP + H2O → GDP + H+ + Phosphate in the cytosol. Nucleoside-triphosphatase (GTP) (EC 3.6.1.15, 3.6.1.5, 3.6.5.1, 3.6.5.2, 3.6.5.3, 3.6.5.4, 3.6.5.5, 3.6.5.6), encoded by NP_bin_11_GM000251 or NP_bin_11_GM000285. Rhea 19669, 19670; KEGG R00335; MetaNetX MNXR102043.
- DTTP + H2O → DTMP + H+ + Diphosphate in the cytosol. Nucleoside triphosphate pyrophosphorylase (dttp) (EC 3.6.1.19, 3.6.1.9), encoded by NP_bin_11_GM000469. Rhea 28534, 28535; KEGG R11323; MetaNetX MNXR97809.
- ATP + DTMP ⇌ ADP + DTDP in the cytosol. DTMP kinase (EC 2.7.4.12, 2.7.4.13, 2.7.4.9), encoded by NP_bin_11_GM000185. Rhea 13517, 13518; KEGG R02094; MetaNetX MNXR97804.
- DTMP + H2O → Phosphate + Thymidine in the cytosol. 5'-nucleotidase (dTMP) (EC 3.1.3.35, 3.1.3.5, 3.1.3.89), encoded by NP_bin_11_GM000223. Rhea 11080, 11081; KEGG R01569; MetaNetX MNXR102035.
- ATP + Reduced thioredoxin → DATP + H2O + Oxidized thioredoxin in the cytosol. Ribonucleoside triphosphate reductase  ATP (EC 1.17.4.2), encoded by NP_bin_11_GM000122. KEGG R02014; MetaNetX MNXR104070.
- GTP + Reduced thioredoxin → DGTP + H2O + Oxidized thioredoxin in the cytosol. Ribonucleoside triphosphate reductase  GTP (EC 1.17.4.2), encoded by NP_bin_11_GM000122. KEGG R02020; MetaNetX MNXR104073.
- CTP + Reduced thioredoxin → DCTP + H2O + Oxidized thioredoxin in the cytosol. Ribonucleoside triphosphate reductase  CTP (EC 1.17.4.2), encoded by NP_bin_11_GM000122. KEGG R02022; MetaNetX MNXR104076.
- DUMP + 5,10-Methylenetetrahydrofolate → 7,8-Dihydrofolate + DTMP in the cytosol. Thymidylate synthase (EC 2.1.1.45), encoded by NP_bin_11_GM000591. Rhea 12104, 12105; KEGG R02101; MetaNetX MNXR104889.
- ATP + DUMP ⇌ ADP + DUDP in the cytosol. Uridylate kinase (dUMP) (EC 2.7.4.13, 2.7.4.4, 2.7.4.9), encoded by NP_bin_11_GM000401. Rhea 30655, 30656; KEGG R02098; MetaNetX MNXR105160.

Genes: NP_bin_11_GM000355, NP_bin_11_GM000544, NP_bin_11_GM000293, NP_bin_11_GM000627, NP_bin_11_GM000406, NP_bin_11_GM000612, NP_bin_11_GM000298, NP_bin_11_GM000185, NP_bin_11_GM000242, NP_bin_11_GM000552, NP_bin_11_GM000223, NP_bin_11_GM000251, NP_bin_11_GM000285, NP_bin_11_GM000469, NP_bin_11_GM000122, NP_bin_11_GM000591, NP_bin_11_GM000401, NP_bin_11_GM000542, NP_bin_11_GM000551